One subsystem of B. uniformis ATCC 8492 (complicatedZ/CGP), a genome-scale metabolic model of an organism or community that the file does not name: 36 reactions and 17 genes.
The model file names no subsystems; reactions are grouped by the subsystem or pathway that their identifiers have in BiGG, VMH, KEGG or MetaCyc, so a group may be only a fragment of its pathway.

- (R)-3-Hydroxyoctanoyl-[acyl-carrier protein] <=> H2O + (2E)-Octenoyl-[acp] in the cytosol. (3R)-3-Hydroxybutanoyl-[acyl-carrier-protein] hydro-lyase (EC 2.3.1.85, 2.3.1.86, 4.2.1.58), encoded by FBBAKNMD_03700.
- NADH + H+ + (2E)-Octenoyl-[acp] => NAD + Octanoyl-ACP in the cytosol. Octanoyl-[acyl-carrier protein]:malonyl-CoA C-acyltransferase(decarboxylating, oxoacyl- and enoyl-reducing) (EC 1.3.1.9, 2.3.1.86), encoded by FBBAKNMD_03797.
- H2O + Octanoyl-ACP => H+ + octanoate + ACP in the cytosol. fatty-acyl-ACP hydrolase (EC 3.1.2.-, 3.1.2.14), encoded by FBBAKNMD_02246.
- CoA + H+ + hexadecanoyl-acp <=> Palmitoyl-CoA + ACP in the cytosol. [Acyl-carrier-protein] acetyltransferase, encoded by FBBAKNMD_03065.
- H+ + Malonyl-CoA + ACP <=> CoA + Malonyl-acyl-carrierprotein- in the cytosol. Malonyl-CoA:[acyl-carrier-protein] S-malonyltransferase (EC 2.3.1.39, 2.3.1.85, 2.3.1.86), encoded by FBBAKNMD_02772 or FBBAKNMD_03065.
- Butyryl-ACP + Malonyl-acyl-carrierprotein- => CO2 + 3-Oxohexanoyl-[acp] + ACP in the cytosol. butyryl-[acyl-carrier protein]:malonyl-[acyl-carrier-protein] C-acyltransferase (decarboxylating) (EC 2.3.1.179, 2.3.1.180, 2.3.1.41), encoded by FBBAKNMD_02773.
- NADP + D-3-Hydroxyhexanoyl-[acp] <=> NADPH + 3-Oxohexanoyl-[acp] in the cytosol. (3R)-3-Hydroxyhexanoyl-[acyl-carrier-protein]:NADP+ oxidoreductase (EC 1.1.1.100, 2.3.1.85, 2.3.1.86), encoded by FBBAKNMD_01509.
- Acetyl-CoA + ACP <=> CoA + Acetyl-ACP in the cytosol. acetyl-CoA:[acyl-carrier-protein] S-acetyltransferase (EC 2.3.1.179, 2.3.1.180, 2.3.1.38), encoded by FBBAKNMD_02772.
- Malonyl-acyl-carrierprotein- + Acetyl-ACP => CO2 + Acetoacetyl-ACP + ACP in the cytosol. Acyl-[acyl-carrier-protein]:malonyl-[acyl-carrier-protein] C-acyltransferase (decarboxylating) (EC 2.3.1.179, 2.3.1.180, 2.3.1.41), encoded by FBBAKNMD_02773.
- NADP + (R)-3-Hydroxybutanoyl-[acyl-carrier protein] <=> NADPH + Acetoacetyl-ACP in the cytosol. (3R)-3-Hydroxybutanoyl-[acyl-carrier protein]:NADP+ oxidoreductase (EC 1.1.1.100, 2.3.1.85, 2.3.1.86), encoded by FBBAKNMD_01509.
- H+ + Hexanoyl-ACP + Malonyl-acyl-carrierprotein- => CO2 + 3-oxooctanoyl-acp + ACP in the cytosol. hexanoyl-[acyl-carrier protein]:malonyl-[acyl-carrier-protein] C-acyltransferase (decarboxylating) (EC 2.3.1.179, 2.3.1.180, 2.3.1.41), encoded by FBBAKNMD_02773.
- NADP + (R)-3-Hydroxyoctanoyl-[acyl-carrier protein] <=> NADPH + H+ + 3-oxooctanoyl-acp in the cytosol. (3R)-3-Hydroxyoctanoyl-[acyl-carrier-protein]:NADP+ oxidoreductase (EC 1.1.1.100, 2.3.1.85, 2.3.1.86), encoded by FBBAKNMD_01509.
- Acetyl-CoA + Malonyl-acyl-carrierprotein- => CoA + CO2 + Acetoacetyl-ACP in the cytosol. FabH (EC 2.3.1.180), encoded by FBBAKNMD_00808 or FBBAKNMD_00225.
- Decanoyl-ACP + Malonyl-acyl-carrierprotein- => CO2 + 3-oxododecanoyl-acp + ACP in the cytosol. Decanoyl-[acyl-carrier protein]:malonyl-[acyl-carrier-protein] C-acyltransferase (decarboxylating) (EC 2.3.1.179, 2.3.1.180, 2.3.1.41), encoded by FBBAKNMD_02773.
- NADP + D-3-Hydroxydodecanoyl-[acp] <=> NADPH + 3-oxododecanoyl-acp in the cytosol. (3R)-3-Hydroxydodecanoyl-[acyl-carrier-protein]:NADP+ oxidoreductase (EC 1.1.1.100, 2.3.1.85, 2.3.1.86), encoded by FBBAKNMD_01509.
- Dodecanoyl-ACP + Malonyl-acyl-carrierprotein- => CO2 + 3-oxotetradecanoyl-acp + ACP in the cytosol. dodecanoyl-[acyl-carrier-protein]:malonyl-[acyl-carrier-protein] C-acyltransferase (decarboxylating) (EC 2.3.1.179, 2.3.1.180, 2.3.1.41), encoded by FBBAKNMD_02773.
- NADP + HMA <=> NADPH + 3-oxotetradecanoyl-acp in the cytosol. (3R)-3-Hydroxytetradecanoyl-[acyl-carrier-protein]:NADP+ oxidoreductase (EC 1.1.1.100, 2.3.1.85, 2.3.1.86), encoded by FBBAKNMD_01509.
- Myristoyl-ACP + Malonyl-acyl-carrierprotein- => CO2 + 3-oxohexadecanoyl-acp + ACP in the cytosol. Tetradecanoyl-[acyl-carrier protein]:malonyl-[acyl-carrier-protein] C-acyltransferase (decarboxylating) (EC 2.3.1.179, 2.3.1.180, 2.3.1.41), encoded by FBBAKNMD_02773.
- NADP + R-3-hydroxypalmitoyl-acyl-carrierprotein- <=> NADPH + 3-oxohexadecanoyl-acp in the cytosol. (3R)-3-Hydroxypalmitoyl-[acyl-carrier-protein]:NADP+ oxidoreductase (EC 1.1.1.100, 2.3.1.85, 2.3.1.86), encoded by FBBAKNMD_01509.
- Octanoyl-ACP + Malonyl-acyl-carrierprotein- => CO2 + 3-oxodecanoyl-acp + ACP in the cytosol. Octanoyl-[acyl-carrier protein]:malonyl-[acyl-carrier-protein] C-acyltransferase (decarboxylating) (EC 2.3.1.179, 2.3.1.180, 2.3.1.41), encoded by FBBAKNMD_02773.
- NADP + (R)-3-Hydroxydecanoyl-[acyl-carrier protein] <=> NADPH + H+ + 3-oxodecanoyl-acp in the cytosol. (3R)-3-Hydroxydecanoyl-[acyl-carrier-protein]:NADP+ oxidoreductase (EC 1.1.1.100, 2.3.1.85, 2.3.1.86), encoded by FBBAKNMD_01509.
- (R)-3-Hydroxybutanoyl-[acyl-carrier protein] <=> H2O + But-2-enoyl-[acyl-carrier protein] in the cytosol. (3R)-3-Hydroxybutanoyl-[acyl-carrier-protein] hydro-lyase (EC 4.2.1.58), encoded by FBBAKNMD_03700.
- NADH + 2 H+ + But-2-enoyl-[acyl-carrier protein] => NAD + Butyryl-ACP in the cytosol. Butyryl-[acyl-carrier protein]:malonyl-CoA C-acyltransferase(decarboxylating, oxoacyl- and enoyl-reducing) (EC 1.3.1.9, 2.3.1.86), encoded by FBBAKNMD_03797.
- NADH + 2 H+ + (2E)-Decenoyl-[acp] => NAD + Decanoyl-ACP in the cytosol. Decanoyl-[acyl-carrier protein]:malonyl-CoA C-acyltransferase(decarboxylating, oxoacyl- and enoyl-reducing) (EC 1.3.1.9, 2.3.1.86), encoded by FBBAKNMD_03797.
- H2O + Decanoyl-ACP => H+ + Decanoate + ACP in the cytosol. fatty-acyl-ACP hydrolase (EC 3.1.2.-, 3.1.2.14), encoded by FBBAKNMD_02246.
- D-3-Hydroxyhexanoyl-[acp] <=> H2O + (2E)-Hexenoyl-[acp] in the cytosol. (3R)-3-Hydroxybutanoyl-[acyl-carrier-protein] hydro-lyase (EC 2.3.1.85, 2.3.1.86, 4.2.1.58), encoded by FBBAKNMD_03700.
- NADH + H+ + (2E)-Hexenoyl-[acp] => NAD + Hexanoyl-ACP in the cytosol. Hexanoyl-[acyl-carrier protein]:malonyl-CoA C-acyltransferase(decarboxylating, oxoacyl- and enoyl-reducing) (EC 1.3.1.9, 2.3.1.86), encoded by FBBAKNMD_03797.
- D-3-Hydroxydodecanoyl-[acp] <=> H2O + (2E)-Dodecenoyl-[acp] in the cytosol. (3R)-3-Hydroxybutanoyl-[acyl-carrier-protein] hydro-lyase (EC 2.3.1.85, 2.3.1.86, 4.2.1.58), encoded by FBBAKNMD_03700.
- NADH + 2 H+ + (2E)-Dodecenoyl-[acp] => NAD + Dodecanoyl-ACP in the cytosol. Dodecanoyl-[acyl-carrier protein]:malonyl-CoA C-acyltransferase(decarboxylating, oxoacyl- and enoyl-reducing) (EC 1.3.1.9, 2.3.1.86), encoded by FBBAKNMD_03797.
- H2O + Dodecanoyl-ACP => H+ + ddca + ACP in the cytosol. Dodecanoyl-[acyl-carrier-protein] hydrolase (EC 3.1.2.14, 3.1.2.21), encoded by FBBAKNMD_02246.
- ATP + Acetyl-CoA + H2CO3 => ADP + Phosphate + H+ + Malonyl-CoA in the cytosol. Acetyl-CoA:carbon-dioxide ligase (ADP-forming) (EC 6.4.1.2), encoded by FBBAKNMD_01346 or FBBAKNMD_01891 or FBBAKNMD_01345 or FBBAKNMD_01345.
- NADH + 2 H+ + (2E)-Tetradecenoyl-[acp] => NAD + Myristoyl-ACP in the cytosol. Tetradecanoyl-[acyl-carrier protein]:malonyl-CoA C-acyltransferase(decarboxylating, oxoacyl- and enoyl-reducing) (EC 1.3.1.9, 2.3.1.86), encoded by FBBAKNMD_03797.
- R-3-hydroxypalmitoyl-acyl-carrierprotein- <=> H2O + (2E)-Hexadecenoyl-[acp] in the cytosol. (3R)-3-Hydroxypalmitoyl-[acyl-carrier-protein] hydro-lyase (EC 2.3.1.85, 2.3.1.86, 4.2.1.61), encoded by FBBAKNMD_03700.
- NADH + H+ + (2E)-Hexadecenoyl-[acp] => NAD + hexadecanoyl-acp in the cytosol. Hexadecanoyl-[acyl-carrier protein]:malonyl-CoA C-acyltransferase(decarboxylating, oxoacyl- and enoyl-reducing) (EC 1.3.1.9, 2.3.1.86), encoded by FBBAKNMD_03797.
- H2O + hexadecanoyl-acp => Palmitate + ACP in the cytosol. Oleoyl-[acyl-carrier-protein] hydrolase (EC 2.3.1.85, 3.1.2.14), encoded by FBBAKNMD_02246.
- ATP + CoA + Palmitate => PPi + AMP + H+ + Palmitoyl-CoA in the cytosol. Palmitate:CoA ligase (AMP-forming) (EC 6.2.1.3), encoded by FBBAKNMD_01108 or FBBAKNMD_02055 or FBBAKNMD_00500 or FBBAKNMD_01771 or FBBAKNMD_00665.

Subsystem: Fatty acid biosynthesis